AGORA2 Salmonella enterica subsp enterica serovar Newport str SH111077: Propanoate metabolism
Organism: Salmonella enterica subsp enterica serovar Newport str SH111077
16 reactions and 37 genes.

- (S)-propane-1,2-diol -> H2O + Propanal in the cytosol. S Propane 1 2 diol dehydratase (EC 4.2.1.28), encoded by (G206_RS39575 or WP_001256886.1) or (WP_001090606.1 or G206_RS39585) or (WP_000405049.1 or G206_RS39580).
- 2-Hydroxybutyrate + NAD+ <-> 2-Oxobutanoate + H+ + NADH in the cytosol. 2-Hydroxybutyrate:NAD+ Oxidoreductase (EC 1.1.1.27), encoded by G206_RS31195.
- 2-Oxobutanoate + CoA -> Formate + Propanoyl-CoA in the cytosol. 2-Oxobutanoate formate lyase (EC 2.3.1.54), encoded by (G206_RS28580 or G206_RS33400 or G206_RS38870 or G206_RS41600) or G206_RS28580.
- H2O + Oxaloacetate + Propanoyl-CoA -> 2-methylcitrate(3-) + CoA + H+ in the cytosol. 2-Methylcitrate Synthase (EC 2.3.3.5), encoded by (G206_RS36215 or WP_000132748.1) or G206_RS45640.
- 2-methylcitrate(3-) -> (Z)-but-2-ene-1,2,3-tricarboxylate + H2O in the cytosol. 2-methylcitrate dehydratase (EC 4.2.1.79), encoded by WP_001272701.1 or G206_RS36220.
- (Z)-but-2-ene-1,2,3-tricarboxylate + H2O -> (2S,3R)-3-hydroxybutane-1,2,3-tricarboxylate in the cytosol. 2-methylisocitrate dehydratase (EC 4.2.1.99), no gene assigned.
- (2S,3R)-3-hydroxybutane-1,2,3-tricarboxylate <-> Pyruvate + Succinate in the cytosol. methylisocitrate lyase (EC 4.1.3.30), encoded by WP_000052223.1 or G206_RS36210.
- Malonyl-CoA + Pyruvate <-> Acetyl-CoA + Oxaloacetate in the cytosol. Malonyl CoA pyruvate carboxytransferase, encoded by G206_RS29500.
- (S)-methylmalonyl-CoA(5-) + Pyruvate <-> Oxaloacetate + Propanoyl-CoA in the cytosol. S 2 Methyl 3 oxopropanoyl CoA pyruvate carboxyltransferase, encoded by G206_RS29500.
- phosphate + Propanoyl-CoA -> CoA + Propanoyl phosphate in the cytosol. Phosphate acetyltransferase (EC 2.3.1.8), encoded by G206_RS38105 or WP_000086692.1.
- ADP + Propanoyl phosphate <-> ATP + Propionate in the cytosol. Propionate kinase (EC 2.7.2.1), encoded by (G206_RS28585 or G206_RS38110 or WP_000095689.1) or (WP_000120641.1 or G206_RS28585 or WP_001001860.1) or G206_RS39660 or (G206_RS28585 or WP_000120641.1 or WP_001001860.1).
- ATP + CoA + Propionate -> ADP + phosphate + Propanoyl-CoA in the cytosol. Acetate Coenzyme A Ligase (ADP-Forming) (EC 6.2.1.13), encoded by (WP_000083877.1 or G206_RS43540) and (G206_RS36225 or WP_000010206.1).
- ATP + CoA + Propionate -> AMP + Propanoyl-CoA + Diphosphate in the cytosol. Acetyl Coenzyme A Synthase (Propionate) (EC 6.2.1.17), encoded by G206_RS36225 or WP_000010206.1.
- 3-hydroxypropionate + NAD+ <-> H+ + 3-oxopropanoate + NADH in the cytosol. 3-Hydroxypropionate Dehydrogenase (EC 1.1.1.59), encoded by G206_RS25200.
- CoA + 3-oxopropanoate + NADP+ <-> H+ + Malonyl-CoA + NADPH in the cytosol. 3-Oxopropanoate:NADP+ oxidoreductase (decarboxylating, CoA-acetylating), encoded by G206_RS31950 or WP_000799940.1 or WP_001289141.1.
- Acetoacetate + ATP + CoA -> Acetoacetyl-CoA + AMP + Diphosphate in the cytosol. Acetoacetyl Coenzyme A:Acetate Coa-Transferase (EC 6.2.1.16), encoded by unknown gene and (G206_RS26695 or WP_000758418.1).